# Cardiolipin Biosynthesis CL(i-13:0/i-15:0/i-15:0/i-22:0) (SMP0058041, PW058966)

Organism: Homo sapiens
Category: Disease

## Summary
Cardiolipin (CL) is an important component of the inner mitochondrial membrane where it constitutes about 20% of the total lipid composition. It is essential for the optimal function of numerous enzymes that are involved in mitochondrial energy metabolism. (Wikipedia) Cardiolipin biosynthesis occurs mainly in the mitochondria, but there also exists an alternative synthesis route for CDP-diacylglycerol that takes place in the endoplasmic reticulum. This second route may supplement this pathway. All membrane-localized enzymes are coloured dark green in the image. First, dihydroxyacetone phosphate (or glycerone phosphate) from glycolysis is used by the cytosolic enzyme glycerol-3-phosphate dehydrogenase [NAD(+)] to synthesize sn-glycerol 3-phosphate. Second, the mitochondrial outer membrane enzyme glycerol-3-phosphate acyltransferase esterifies an acyl-group to the sn-1 position of sn-glycerol 3-phosphate to form 1-acyl-sn-glycerol 3-phosphate (lysophosphatidic acid or LPA). Third, the enzyme 1-acyl-sn-glycerol-3-phosphate acyltransferase converts LPA into phosphatidic acid (PA or 1,2-diacyl-sn-glycerol 3-phosphate) by esterifying an acyl-group to the sn-2 position of the glycerol backbone. PA is then transferred to the inner mitochondrial membrane to continue cardiolipin synthesis. Fourth, magnesium-dependent phosphatidate cytidylyltransferase catalyzes the conversion of PA into CDP-diacylglycerol. Fifth, CDP-diacylglycerol--glycerol-3-phosphate 3-phosphatidyltransferase synthesizes phosphatidylglycerophosphate (PGP). Sixth, phosphatidylglycerophosphatase and protein-tyrosine phosphatase dephosphorylates PGP to form phosphatidylglycerol (PG). Last, cardiolipin synthase catalyzes the synthesis of cardiolipin by transferring a phosphatidyl group from a second CDP-diacylglycerol to PG. It requires a divalent metal cation cofactor. Newly synthesized cardiolipins undergo remodeling, a process carried out by the enzyme tafazzin. A mutated tafazzin gene disrupts this post-synthetic remodeling and causes Barth syndrome (BTHS), an X-linked human disease (PMID: 16973164). BTHS patients seem to lack acyl specificity and consequently, many potential cardiolipin species can exist (PMID: 16226238).

## Proteins
Phosphatidate cytidylyltransferase 2 (CDS2, O95674); Cardiolipin synthase (CRLS1, Q9UJA2); CDP-diacylglycerol--glycerol-3-phosphate 3-phosphatidyltransferase, mitochondrial (PGS1, Q32NB8); Glycerol-3-phosphate acyltransferase 1, mitochondrial (GPAM, Q9HCL2); Glycerol-3-phosphate dehydrogenase [NAD(+)], cytoplasmic (GPD1, P21695); Phosphatidylglycerophosphatase and protein-tyrosine phosphatase 1 (PTPMT1, Q8WUK0); 1-acyl-sn-glycerol-3-phosphate acyltransferase epsilon (AGPAT5, Q9NUQ2)

## Metabolites
CDP-DG(i-13:0/i-15:0); CDP-DG(i-15:0/i-22:0); CL(i-13:0/i-15:0/i-15:0/i-22:0); Coenzyme A; Cytidine monophosphate; Cytidine triphosphate; Dihydroxyacetone phosphate; Glycerol 3-phosphate; Hydrogen Ion; Isopentadecanoyl-CoA; Isotridecanoyl-CoA; LPA(i-13:0/0:0); NAD; NADH; PA(i-13:0/i-15:0); PG(i-13:0/i-15:0); PGP(i-13:0/i-15:0); Phosphate; Pyrophosphate; Water

## Reactions and transport
1. NADH + Dihydroxyacetone phosphate + Hydrogen Ion => NAD + Glycerol 3-phosphate; enzyme: Glycerol-3-phosphate dehydrogenase [NAD(+)], cytoplasmic (GPD1)
2. Isotridecanoyl-CoA + Glycerol 3-phosphate => Coenzyme A + LPA(i-13:0/0:0); enzyme: Glycerol-3-phosphate acyltransferase 1, mitochondrial (GPAM)
3. LPA(i-13:0/0:0) + Isopentadecanoyl-CoA => Coenzyme A + PA(i-13:0/i-15:0); enzyme: 1-acyl-sn-glycerol-3-phosphate acyltransferase epsilon (AGPAT5)
4. PA(i-13:0/i-15:0) + Cytidine triphosphate => CDP-DG(i-13:0/i-15:0) + Pyrophosphate; enzyme: Phosphatidate cytidylyltransferase 2 (CDS2); EC 2.7.7.41
5. CDP-DG(i-13:0/i-15:0) + Glycerol 3-phosphate => Cytidine monophosphate + PGP(i-13:0/i-15:0); enzyme: CDP-diacylglycerol--glycerol-3-phosphate 3-phosphatidyltransferase, mitochondrial (PGS1); EC 2.7.8.5
6. Water + PGP(i-13:0/i-15:0) => PG(i-13:0/i-15:0) + Phosphate; enzyme: Phosphatidylglycerophosphatase and protein-tyrosine phosphatase 1 (PTPMT1)
7. PG(i-13:0/i-15:0) + CDP-DG(i-15:0/i-22:0) => Cytidine monophosphate + CL(i-13:0/i-15:0/i-15:0/i-22:0); enzyme: Cardiolipin synthase (CRLS1)

## Linked pathways
Glycolysis via Dihydroxyacetone phosphate

## References
PMID 16678169, PMID 21173190, PMID 22409430, PMID 18238778, PMID 16460752, PMID 24549054, PMID 7772607, PMID 14702039, PMID 17974005